Vitamin B6 metabolism - Rhodococcus sp. BH4
KEGG pathway rhbh00750
Organism: Rhodococcus sp. BH4 (Prokaryotes > Bacteria > Actinomycetota > Rhodococcus)
Projected from a reference pathway through KEGG orthologs, so not all of it need apply to this organism.
Only part of this genome's gene assignments is listed here.
Class: Metabolism > Metabolism of cofactors and vitamins

## Reactions
* D-Ribose 5-phosphate + D-Glyceraldehyde 3-phosphate + L-Glutamine => Pyridoxal phosphate. D-Ribose 5-phosphate + D-Glyceraldehyde 3-phosphate + L-Glutamine <=> Pyridoxal phosphate + L-Glutamate + 3 H2O + Orthophosphate (R10089, EC 4.3.3.6). Catalysed by pyridoxal 5'-phosphate synthase pdxS subunit: A0W34_13810.
